# Metabolic pathways - Gordonia sp. NB41Y (part 1 of 2)
KEGG pathway gon01100
Organism: Gordonia sp. NB41Y (Prokaryotes > Bacteria > Actinomycetota > Gordonia)
The steps and any description are KEGG's general ones. This genome's genes are matched to them by orthology.
Only part of this genome's gene assignments is listed here.
Class: Pathway map

Deoxyribonucleotide biosynthesis, ADP/GDP/CDP/UDP => dATP/dGTP/dCTP/dUTP (module M00053, complete in this genome)
(1) ADP <=> dADP. dADP + Thioredoxin disulfide + H2O <=> Thioredoxin + ADP (R02017, EC 1.17.4.1). Catalysed by ribonucleoside-diphosphate reductase alpha chain: nrdE (Q9K23_21420); ribonucleoside-diphosphate reductase beta chain: nrdF (Q9K23_21425).
(2) dADP <=> dATP. ATP + dADP <=> ADP + dATP (R01137, EC 2.7.4.6). Catalysed by nucleoside-diphosphate kinase: ndk (Q9K23_02865).
(3) New starting compound: GDP <=> dGDP. dGDP + Thioredoxin disulfide + H2O <=> GDP + Thioredoxin (R02019, EC 1.17.4.1). Catalysed by ribonucleoside-diphosphate reductase alpha chain: nrdE; ribonucleoside-diphosphate reductase beta chain: nrdF.
(4) dGDP <=> dGTP. ATP + dGDP <=> ADP + dGTP (R01857, EC 2.7.4.6). Catalysed by nucleoside-diphosphate kinase: ndk.
(5) New starting compound: CDP <=> dCDP. dCDP + Thioredoxin disulfide + H2O <=> Thioredoxin + CDP (R02024, EC 1.17.4.1). Catalysed by ribonucleoside-diphosphate reductase alpha chain: nrdE; ribonucleoside-diphosphate reductase beta chain: nrdF.
(6) dCDP <=> dCTP. ATP + dCDP <=> ADP + dCTP (R02326, EC 2.7.4.6). Catalysed by nucleoside-diphosphate kinase: ndk.
(7) New starting compound: UDP <=> dUDP. dUDP + Thioredoxin disulfide + H2O <=> Thioredoxin + UDP (R02018, EC 1.17.4.1). Catalysed by ribonucleoside-diphosphate reductase alpha chain: nrdE; ribonucleoside-diphosphate reductase beta chain: nrdF.
(8) dUDP <=> dUTP. ATP + dUDP <=> ADP + dUTP (R02331, EC 2.7.4.6). Catalysed by nucleoside-diphosphate kinase: ndk.

De novo purine biosynthesis, PRPP + glutamine => IMP (module M00048, complete in this genome)
(1) 5-Phospho-alpha-D-ribose 1-diphosphate + L-Glutamine <=> 5-Phosphoribosylamine. 5-Phosphoribosylamine + Diphosphate + L-Glutamate <=> L-Glutamine + 5-Phospho-alpha-D-ribose 1-diphosphate + H2O (R01072, EC 2.4.2.14). Catalysed by amidophosphoribosyltransferase: purF (Q9K23_18120).
(2) 5-Phosphoribosylamine <=> 5'-Phosphoribosylglycinamide. Reaction R04144.
(3) 5'-Phosphoribosylglycinamide <=> 5'-Phosphoribosyl-N-formylglycinamide. Reaction R04325 or R06974.
(4) 5'-Phosphoribosyl-N-formylglycinamide <=> 2-(Formamido)-N1-(5'-phosphoribosyl)acetamidine. ATP + 5'-Phosphoribosyl-N-formylglycinamide + L-Glutamine + H2O <=> ADP + Orthophosphate + 2-(Formamido)-N1-(5'-phosphoribosyl)acetamidine + L-Glutamate (R04463, EC 6.3.5.3). Catalysed by phosphoribosylformylglycinamidine synthase subunit PurQ / glutaminase: purQ (Q9K23_17585); phosphoribosylformylglycinamidine synthase subunit PurL: purL (Q9K23_18075).
(5) 2-(Formamido)-N1-(5'-phosphoribosyl)acetamidine <=> Aminoimidazole ribotide. ATP + 2-(Formamido)-N1-(5'-phosphoribosyl)acetamidine <=> ADP + Orthophosphate + Aminoimidazole ribotide (R04208, EC 6.3.3.1). Catalysed by phosphoribosylformylglycinamidine cyclo-ligase: purM (Q9K23_18125).
(6) Aminoimidazole ribotide <=> 5-Carboxyamino-1-(5-phospho-D-ribosyl)imidazole. Reaction R07404.
(7) 5-Carboxyamino-1-(5-phospho-D-ribosyl)imidazole <=> 1-(5-Phospho-D-ribosyl)-5-amino-4-imidazolecarboxylate. Reaction R07405.
(8) 1-(5-Phospho-D-ribosyl)-5-amino-4-imidazolecarboxylate <=> 1-(5'-Phosphoribosyl)-5-amino-4-(N-succinocarboxamide)-imidazole. Reaction R04591.
(9) 1-(5'-Phosphoribosyl)-5-amino-4-(N-succinocarboxamide)-imidazole <=> 1-(5'-Phosphoribosyl)-5-amino-4-imidazolecarboxamide. 1-(5'-Phosphoribosyl)-5-amino-4-(N-succinocarboxamide)-imidazole <=> Fumarate + 1-(5'-Phosphoribosyl)-5-amino-4-imidazolecarboxamide (R04559, EC 4.3.2.2). Catalysed by adenylosuccinate lyase: purB (Q9K23_17540).
(10) 1-(5'-Phosphoribosyl)-5-amino-4-imidazolecarboxamide <=> 1-(5'-Phosphoribosyl)-5-formamido-4-imidazolecarboxamide. 10-Formyltetrahydrofolate + 1-(5'-Phosphoribosyl)-5-amino-4-imidazolecarboxamide <=> Tetrahydrofolate + 1-(5'-Phosphoribosyl)-5-formamido-4-imidazolecarboxamide (R04560, EC 2.1.2.3). Catalysed by phosphoribosylaminoimidazolecarboxamide formyltransferase / IMP cyclohydrolase: purH (Q9K23_06535).
(11) 1-(5'-Phosphoribosyl)-5-formamido-4-imidazolecarboxamide <=> IMP. IMP + H2O <=> 1-(5'-Phosphoribosyl)-5-formamido-4-imidazolecarboxamide (R01127, EC 3.5.4.10). Catalysed by phosphoribosylaminoimidazolecarboxamide formyltransferase / IMP cyclohydrolase: purH.

Isoleucine biosynthesis, threonine => 2-oxobutanoate => isoleucine (module M00570, complete in this genome)
(1) L-Threonine <=> 2-Oxobutanoate. L-Threonine <=> 2-Oxobutanoate + Ammonia (R00996, EC 4.3.1.19). Catalysed by threonine dehydratase: ilvA (Q9K23_23425).
(2) 2-Oxobutanoate <=> (S)-2-Aceto-2-hydroxybutanoate. Pyruvate + 2-Oxobutanoate <=> (S)-2-Aceto-2-hydroxybutanoate + CO2 (R08648, EC 2.2.1.6). Catalysed by acetolactate synthase I/III small subunit: ilvN (Q9K23_21855).
(3) (S)-2-Aceto-2-hydroxybutanoate <=> (R)-3-Hydroxy-3-methyl-2-oxopentanoate (R05069, EC 1.1.1.86). Catalysed by ketol-acid reductoisomerase: ilvC (Q9K23_21860).
(4) (R)-3-Hydroxy-3-methyl-2-oxopentanoate => (R)-2,3-Dihydroxy-3-methylpentanoate. (R)-2,3-Dihydroxy-3-methylpentanoate + NADP+ <=> (R)-3-Hydroxy-3-methyl-2-oxopentanoate + NADPH + H+ (R05068, EC 1.1.1.86). Catalysed by ketol-acid reductoisomerase: ilvC.
(5) (R)-2,3-Dihydroxy-3-methylpentanoate <=> (S)-3-Methyl-2-oxopentanoic acid. (R)-2,3-Dihydroxy-3-methylpentanoate <=> (S)-3-Methyl-2-oxopentanoic acid + H2O (R05070, EC 4.2.1.9). Catalysed by dihydroxy-acid dehydratase: ilvD (Q9K23_21835).
(6) (S)-3-Methyl-2-oxopentanoic acid <=> L-Isoleucine. Reaction R02199.

UDP-MurNAc biosynthesis, Fru-6P => UDP-MurNAc (module M00995, complete in this genome)
(1) D-Fructose 6-phosphate <=> D-Glucosamine 6-phosphate. L-Glutamine + D-Fructose 6-phosphate <=> L-Glutamate + D-Glucosamine 6-phosphate (R00768, EC 2.6.1.16). Catalysed by glutamine---fructose-6-phosphate transaminase (isomerizing): glmS (Q9K23_05010).
(2) D-Glucosamine 6-phosphate <=> alpha-D-Glucosamine 1-phosphate. Reaction R02060.
(3) alpha-D-Glucosamine 1-phosphate <=> N-Acetyl-alpha-D-glucosamine 1-phosphate. Acetyl-CoA + alpha-D-Glucosamine 1-phosphate <=> CoA + N-Acetyl-alpha-D-glucosamine 1-phosphate (R05332, EC 2.3.1.157). Catalysed by bifunctional UDP-N-acetylglucosamine pyrophosphorylase / glucosamine-1-phosphate N-acetyltransferase: glmU (Q9K23_05905).
(4) N-Acetyl-alpha-D-glucosamine 1-phosphate <=> UDP-N-acetyl-alpha-D-glucosamine. UTP + N-Acetyl-alpha-D-glucosamine 1-phosphate <=> Diphosphate + UDP-N-acetyl-alpha-D-glucosamine (R00416, EC 2.7.7.23). Catalysed by bifunctional UDP-N-acetylglucosamine pyrophosphorylase / glucosamine-1-phosphate N-acetyltransferase: glmU.
(5) UDP-N-acetyl-alpha-D-glucosamine <=> UDP-N-acetyl-3-(1-carboxyvinyl)-D-glucosamine. Phosphoenolpyruvate + UDP-N-acetyl-alpha-D-glucosamine <=> UDP-N-acetyl-3-(1-carboxyvinyl)-D-glucosamine + Orthophosphate (R00660, EC 2.5.1.7). Catalysed by UDP-N-acetylglucosamine 1-carboxyvinyltransferase: murA (Q9K23_03845).
(6) UDP-N-acetyl-3-(1-carboxyvinyl)-D-glucosamine <=> UDP-N-acetylmuramate. Reaction R03191 or R03192.

Citrate cycle, first carbon oxidation, oxaloacetate => 2-oxoglutarate (module M00010, complete in this genome)
(1) Oxaloacetate + Acetyl-CoA <=> Citrate. Reaction R00351.
(2) Citrate <=> Isocitrate. Citrate <=> cis-Aconitate + H2O (R01325, EC 4.2.1.3). Catalysed by aconitate hydratase A / 2-methylisocitrate dehydratase: acnA (Q9K23_01135). Then: Isocitrate <=> cis-Aconitate + H2O (R01900, EC 4.2.1.3). Catalysed by aconitate hydratase A / 2-methylisocitrate dehydratase: acnA. Alternatively: Citrate <=> Isocitrate (R01324, EC 4.2.1.3). Catalysed by aconitate hydratase A / 2-methylisocitrate dehydratase: acnA.
(3) Isocitrate <=> 2-Oxoglutarate. Reaction R01899 then R00268 or R00267 or R00709.

Adenine ribonucleotide biosynthesis, IMP => ADP,ATP (module M00049, complete in this genome)
(1) IMP <=> N6-(1,2-Dicarboxyethyl)-AMP. Reaction R01135.
(2) N6-(1,2-Dicarboxyethyl)-AMP <=> AMP. N6-(1,2-Dicarboxyethyl)-AMP <=> Fumarate + AMP (R01083, EC 4.3.2.2). Catalysed by adenylosuccinate lyase: purB.
(3) AMP => ADP. Reaction R00127 or R00333.
(4) ADP <=> ATP. ATP + NDP <=> ADP + Nucleoside triphosphate (R00331, EC 2.7.4.6). Catalysed by nucleoside-diphosphate kinase: ndk.

Lipoic acid biosynthesis, plants and bacteria, octanoyl-ACP => dihydrolipoyl-E2/H (module M00881, complete in this genome)
(1) Octanoyl-[acp] <=> [Lipoyl-carrier protein E2]-N6-octanoyl-L-lysine. Reaction R12427.
(2) [Lipoyl-carrier protein E2]-N6-octanoyl-L-lysine <=> Enzyme N6-(dihydrolipoyl)lysine. [Lipoyl-carrier protein E2]-N6-octanoyl-L-lysine + [Fe-S] cluster scaffold protein carrying a [4Fe-4S]2+ cluster + 2 S-Adenosyl-L-methionine + 2 Reduced [2Fe-2S] ferredoxin + 8 H+ <=> Enzyme N6-(dihydrolipoyl)lysine + [Fe-S] cluster scaffold protein + 2 Hydrogen sulfide + 4 Fe2+ + 2 L-Methionine + 2 5'-Deoxyadenosine + 2 Oxidized [2Fe-2S] ferredoxin (R12423, EC 2.8.1.8). Catalysed by lipoyl synthase: lipA (Q9K23_22960).
(3) From the substrate of step 1: Octanoyl-[acp] <=> [Glycine cleavage system H]-N6-octanoyl-L-lysine. Reaction R12428.
(4) [Glycine cleavage system H]-N6-octanoyl-L-lysine <=> Dihydrolipoylprotein. [Glycine cleavage system H]-N6-octanoyl-L-lysine + [Fe-S] cluster scaffold protein carrying a [4Fe-4S]2+ cluster + 2 S-Adenosyl-L-methionine + 2 Reduced [2Fe-2S] ferredoxin + 8 H+ <=> Dihydrolipoylprotein + [Fe-S] cluster scaffold protein + 2 Hydrogen sulfide + 4 Fe2+ + 2 L-Methionine + 2 5'-Deoxyadenosine + 2 Oxidized [2Fe-2S] ferredoxin (R12424, EC 2.8.1.8). Catalysed by lipoyl synthase: lipA.

Valine/isoleucine biosynthesis, pyruvate => valine / 2-oxobutanoate => isoleucine (module M00019, partly present)
(1) Pyruvate <=> (S)-2-Acetolactate. (S)-2-Acetolactate + CO2 <=> 2 Pyruvate (R00226, EC 2.2.1.6). Catalysed by acetolactate synthase I/III small subunit: ilvN.
(2) (S)-2-Acetolactate <=> 3-Hydroxy-3-methyl-2-oxobutanoic acid (R05071, EC 1.1.1.86). Catalysed by ketol-acid reductoisomerase: ilvC.
(3) 3-Hydroxy-3-methyl-2-oxobutanoic acid => (R)-2,3-Dihydroxy-3-methylbutanoate. (R)-2,3-Dihydroxy-3-methylbutanoate + NADP+ <=> 3-Hydroxy-3-methyl-2-oxobutanoic acid + NADPH + H+ (R04440, EC 1.1.1.86). Catalysed by ketol-acid reductoisomerase: ilvC.
  Alternative to steps 2-3: (S)-2-Acetolactate => (R)-2,3-Dihydroxy-3-methylbutanoate. (R)-2,3-Dihydroxy-3-methylbutanoate + NADP+ <=> (S)-2-Acetolactate + NADPH + H+ (R04439, EC 1.1.1.86). Catalysed by ketol-acid reductoisomerase: ilvC.
(4) (R)-2,3-Dihydroxy-3-methylbutanoate <=> 3-Methyl-2-oxobutanoic acid. (R)-2,3-Dihydroxy-3-methylbutanoate <=> 3-Methyl-2-oxobutanoic acid + H2O (R04441, EC 4.2.1.9). Catalysed by dihydroxy-acid dehydratase: ilvD.
(5) 3-Methyl-2-oxobutanoic acid <=> L-Valine. Reaction R01214.
(6) New starting compound: 2-Oxobutanoate <=> (S)-2-Aceto-2-hydroxybutanoate. Reaction R08648 (ilvN), as in step 2 of module M00570.
(7) (S)-2-Aceto-2-hydroxybutanoate => (R)-3-Hydroxy-3-methyl-2-oxopentanoate. Reaction R05069 (ilvC), as in step 3 of module M00570.
(8) (R)-3-Hydroxy-3-methyl-2-oxopentanoate => (R)-2,3-Dihydroxy-3-methylpentanoate. Reaction R05068 (ilvC), as in step 4 of module M00570.
(9) (R)-2,3-Dihydroxy-3-methylpentanoate <=> (S)-3-Methyl-2-oxopentanoic acid. Reaction R05070 (ilvD), as in step 5 of module M00570.
(10) (S)-3-Methyl-2-oxopentanoic acid <=> L-Isoleucine. Reaction R02199.

Gluconeogenesis, oxaloacetate => fructose-6P (module M00003, partly present)
(1) Oxaloacetate <=> Phosphoenolpyruvate. Reaction R00431 or R00726 or R00341.
(2) Phosphoenolpyruvate <=> 2-Phospho-D-glycerate. Reaction R00658.
(3) 2-Phospho-D-glycerate <=> 3-Phospho-D-glycerate (R01518, EC 5.4.2.11). Catalysed by 2,3-bisphosphoglycerate-dependent phosphoglycerate mutase: Q9K23_08475.
(4) 3-Phospho-D-glycerate <=> 3-Phospho-D-glyceroyl phosphate. Reaction R01512.
(5) 3-Phospho-D-glyceroyl phosphate <=> D-Glyceraldehyde 3-phosphate. D-Glyceraldehyde 3-phosphate + Orthophosphate + NAD+ <=> 3-Phospho-D-glyceroyl phosphate + NADH + H+ (R01061, EC 1.2.1.12). Catalysed by glyceraldehyde 3-phosphate dehydrogenase (phosphorylating): gap (Q9K23_01395).
(6) D-Glyceraldehyde 3-phosphate <=> Glycerone phosphate (R01015, EC 5.3.1.1). Catalysed by triosephosphate isomerase (TIM): tpiA (Q9K23_01385).
(7) Glycerone phosphate + D-Glyceraldehyde 3-phosphate <=> D-Fructose 1,6-bisphosphate. D-Fructose 1,6-bisphosphate <=> Glycerone phosphate + D-Glyceraldehyde 3-phosphate (R01068, EC 4.1.2.13). Catalysed by fructose-bisphosphate aldolase, class II: fbaA (Q9K23_17210).
(8) D-Fructose 1,6-bisphosphate <=> D-Fructose 6-phosphate. D-Fructose 1,6-bisphosphate + H2O <=> D-Fructose 6-phosphate + Orthophosphate (R00762, EC 3.1.3.11). Catalysed by fructose-1,6-bisphosphatase II: glpX (Q9K23_05125).

Siroheme biosynthesis, glutamyl-tRNA => siroheme (module M00846, partly present)
(1) L-Glutamyl-tRNA(Glu) <=> (S)-4-Amino-5-oxopentanoate. Reaction R04109.
(2) (S)-4-Amino-5-oxopentanoate <=> 5-Aminolevulinate. Reaction R02272.
(3) 5-Aminolevulinate <=> Porphobilinogen. 2 5-Aminolevulinate <=> Porphobilinogen + 2 H2O (R00036, EC 4.2.1.24). Catalysed by porphobilinogen synthase: hemB (Q9K23_08370).
(4) Porphobilinogen <=> Hydroxymethylbilane. 4 Porphobilinogen + H2O <=> Hydroxymethylbilane + 4 Ammonia (R00084, EC 2.5.1.61). Catalysed by hydroxymethylbilane synthase: hemC (Q9K23_08380).
(5) Hydroxymethylbilane <=> Uroporphyrinogen III. Reaction R03165.
(6) Uroporphyrinogen III <=> Precorrin 2. 2 S-Adenosyl-L-methionine + Uroporphyrinogen III <=> 2 S-Adenosyl-L-homocysteine + Precorrin 2 (R03194, EC 2.1.1.107). Catalysed by uroporphyrin-III C-methyltransferase / precorrin-2 dehydrogenase / sirohydrochlorin ferrochelatase: cobA (Q9K23_02480).
(7) Precorrin 2 <=> Sirohydrochlorin. Precorrin 2 + NAD+ <=> Sirohydrochlorin + NADH + H+ (R03947, EC 1.3.1.76). Catalysed by uroporphyrin-III C-methyltransferase / precorrin-2 dehydrogenase / sirohydrochlorin ferrochelatase: cobA.
(8) Sirohydrochlorin <=> Siroheme. Siroheme + 2 H+ <=> Fe2+ + Sirohydrochlorin (R02864, EC 4.99.1.4). Catalysed by uroporphyrin-III C-methyltransferase / precorrin-2 dehydrogenase / sirohydrochlorin ferrochelatase: cobA.

Pyrimidine deoxyribonucleotide biosynthesis, UDP => dTTP (module M00938, partly present)
(1) UDP <=> dUDP. Reaction R02018 (nrdE, nrdF), as in step 7 of module M00053.
(2) dUDP <=> dUTP. Reaction R02331 (ndk), as in step 8 of module M00053.
(3) dUTP <=> dUMP. dUTP + H2O <=> dUMP + Diphosphate (R02100, EC 3.6.1.23). Catalysed by dUTP diphosphatase: dut (Q9K23_01965).
(4) dUMP <=> dTMP. 5,10-Methylenetetrahydrofolate + dUMP + NADPH + H+ <=> Tetrahydrofolate + dTMP + NADP+ (R06613, EC 2.1.1.148). Catalysed by thymidylate synthase (FAD): thyX (Q9K23_02260).
(5) dTMP <=> dTDP. Reaction R02094.
(6) dTDP <=> dTTP. ATP + dTDP <=> ADP + dTTP (R02093, EC 2.7.4.6). Catalysed by nucleoside-diphosphate kinase: ndk.

Guanine ribonucleotide biosynthesis, IMP => GDP,GTP (module M00050, partly present)
(1) IMP <=> Xanthosine 5'-phosphate. IMP + NAD+ + H2O <=> Xanthosine 5'-phosphate + NADH + H+ (R01130, EC 1.1.1.205). Catalysed by IMP dehydrogenase: guaB (Q9K23_04815).
(2) Xanthosine 5'-phosphate <=> GMP. ATP + Xanthosine 5'-phosphate + Ammonia <=> AMP + Diphosphate + GMP (R01230, EC 6.3.5.2). Catalysed by GMP synthase (glutamine-hydrolysing): guaA (Q9K23_04785). Alternatively: ATP + Xanthosine 5'-phosphate + L-Glutamine + H2O <=> AMP + Diphosphate + GMP + L-Glutamate (R01231, EC 6.3.5.2). Catalysed by GMP synthase (glutamine-hydrolysing): guaA.
(3) GMP <=> GDP. Reaction R00332.
(4) GDP <=> GTP. ATP + GDP <=> ADP + GTP (R00330, EC 2.7.4.6). Catalysed by nucleoside-diphosphate kinase: ndk.

Pentose phosphate pathway, oxidative phase, glucose-6P => ribulose-5P (module M00006, partly present)
(1) beta-D-Glucose 6-phosphate <=> D-Glucono-1,5-lactone 6-phosphate. beta-D-Glucose 6-phosphate + NADP+ <=> D-Glucono-1,5-lactone 6-phosphate + NADPH + H+ (R02736, EC 1.1.1.363, 1.1.1.49). Catalysed by glucose-6-phosphate 1-dehydrogenase: zwf (Q9K23_01360). Alternatively: beta-D-Glucose 6-phosphate + NAD+ <=> D-Glucono-1,5-lactone 6-phosphate + NADH + H+ (R10907, EC 1.1.1.363). Catalysed by glucose-6-phosphate 1-dehydrogenase: zwf.
(2) D-Glucono-1,5-lactone 6-phosphate <=> 6-Phospho-D-gluconate. Reaction R02035.
(3) 6-Phospho-D-gluconate <=> D-Ribulose 5-phosphate. 6-Phospho-D-gluconate + NADP+ <=> D-Ribulose 5-phosphate + CO2 + NADPH + H+ (R01528, EC 1.1.1.44). Catalysed by 6-phosphogluconate dehydrogenase: gnd (Q9K23_12745), gndA (Q9K23_24695). Alternatively: 6-Phospho-D-gluconate + NAD+ <=> D-Ribulose 5-phosphate + CO2 + NADH + H+ (R10221, EC 1.1.1.343). Catalysed by 6-phosphogluconate dehydrogenase: gnd, gndA.

Ornithine-ammonia cycle (module M00978, partly present)
(1) Ammonia <=> L-Glutamine. ATP + L-Glutamate + Ammonia <=> ADP + Orthophosphate + L-Glutamine (R00253, EC 6.3.1.2). Catalysed by glutamine synthetase: glnA (Q9K23_22910).
(2) L-Glutamine <=> Carbamoyl phosphate. 2 ATP + L-Glutamine + HCO3- + H2O <=> 2 ADP + Orthophosphate + L-Glutamate + Carbamoyl phosphate (R00575, EC 6.3.5.5). Catalysed by carbamoyl-phosphate synthase large subunit: carB (Q9K23_01545); carbamoyl-phosphate synthase small subunit: carA (Q9K23_01550).
(3) Carbamoyl phosphate <=> L-Citrulline. Carbamoyl phosphate + L-Ornithine <=> Orthophosphate + L-Citrulline (R01398, EC 2.1.3.3). Catalysed by ornithine carbamoyltransferase: argF (Q9K23_24180).
(4) L-Citrulline <=> N-(L-Arginino)succinate. Reaction R01954.
(5) N-(L-Arginino)succinate <=> L-Arginine. N-(L-Arginino)succinate <=> Fumarate + L-Arginine (R01086, EC 4.3.2.1). Catalysed by argininosuccinate lyase: argH (Q9K23_24195).
(6) L-Arginine <=> CO2 + Ammonia. Reaction R13308.

Pyrimidine ribonucleotide biosynthesis, UMP => UDP/UTP,CDP/CTP (module M00052, partly present)
(1) UMP <=> UDP. ATP + UMP <=> ADP + UDP (R00158, EC 2.7.4.22). Catalysed by uridylate kinase: pyrH (Q9K23_02630).
(2) UDP <=> UTP. ATP + UDP <=> ADP + UTP (R00156, EC 2.7.4.6). Catalysed by nucleoside-diphosphate kinase: ndk.
(3) UTP <=> CTP. Reaction R00571 or R00573.
(4) CTP <=> CDP. ATP + CDP <=> ADP + CTP (R00570, EC 2.7.4.6). Catalysed by nucleoside-diphosphate kinase: ndk.

Glycine cleavage system (module M00621, partly present)
(1) Glycine + Lipoylprotein <=> [Protein]-S8-aminomethyldihydrolipoyllysine + CO2. Reaction R03425.
(2) [Protein]-S8-aminomethyldihydrolipoyllysine + Tetrahydrofolate <=> Dihydrolipoylprotein + 5,10-Methylenetetrahydrofolate + Ammonia (R04125, EC 2.1.2.10). Catalysed by glycine cleavage system T protein (aminomethyltransferase): gcvT (Q9K23_22985).
(3) Dihydrolipoylprotein <=> Lipoylprotein. Dihydrolipoylprotein + NAD+ <=> Lipoylprotein + NADH + H+ (R03815, EC 1.8.1.4). Catalysed by dihydrolipoyl dehydrogenase: lpdA (Q9K23_09330).
(4) From the substrate of step 2: Glycine + Tetrahydrofolate <=> Ammonia + 5,10-Methylenetetrahydrofolate. Glycine + Tetrahydrofolate + NAD+ <=> 5,10-Methylenetetrahydrofolate + Ammonia + CO2 + NADH + H+ (R01221, EC 1.4.1.27). Catalysed by dihydrolipoyl dehydrogenase: lpdA; glycine cleavage system T protein (aminomethyltransferase): gcvT.

Leucine biosynthesis, 2-oxoisovalerate => 2-oxoisocaproate (module M00432, partly present)
(1) 3-Methyl-2-oxobutanoic acid + Acetyl-CoA <=> alpha-Isopropylmalate. alpha-Isopropylmalate + CoA <=> Acetyl-CoA + 3-Methyl-2-oxobutanoic acid + H2O (R01213, EC 2.3.3.13). Catalysed by 2-isopropylmalate synthase: leuA (Q9K23_10480).
(2) alpha-Isopropylmalate => (2R,3S)-3-Isopropylmalate. alpha-Isopropylmalate <=> 2-Isopropylmaleate + H2O (R03968, EC 4.2.1.33). Catalysed by 3-isopropylmalate/(R)-2-methylmalate dehydratase large subunit: leuC (Q9K23_21935); 3-isopropylmalate/(R)-2-methylmalate dehydratase small subunit: leuD (Q9K23_21940). Then: (2R,3S)-3-Isopropylmalate <=> 2-Isopropylmaleate + H2O (R04001, EC 4.2.1.33). Catalysed by 3-isopropylmalate/(R)-2-methylmalate dehydratase large subunit: leuC; 3-isopropylmalate/(R)-2-methylmalate dehydratase small subunit: leuD.
(3) (2R,3S)-3-Isopropylmalate <=> 4-Methyl-2-oxopentanoate. Reaction R04426 then R01652.

Serine biosynthesis, glycerate-3P => serine (module M00020, partly present)
(1) 3-Phospho-D-glycerate <=> 3-Phosphonooxypyruvate. Reaction R01513.
(2) 3-Phosphonooxypyruvate <=> O-Phospho-L-serine. O-Phospho-L-serine + 2-Oxoglutarate <=> 3-Phosphonooxypyruvate + L-Glutamate (R04173, EC 2.6.1.52). Catalysed by phosphoserine aminotransferase: serC (Q9K23_18765).
(3) O-Phospho-L-serine <=> L-Serine. O-Phospho-L-serine + H2O <=> L-Serine + Orthophosphate (R00582, EC 3.1.3.3). Catalysed by phosphoserine phosphatase: serB (Q9K23_21470).

Methionine degradation (module M00035, partly present)
(1) L-Methionine <=> S-Adenosyl-L-methionine. Orthophosphate + Diphosphate + S-Adenosyl-L-methionine <=> ATP + L-Methionine + H2O (R00177, EC 2.5.1.6). Catalysed by S-adenosylmethionine synthetase: metK (Q9K23_01480).
(2) S-Adenosyl-L-methionine <=> S-Adenosyl-L-homocysteine. Reaction R04858.
(3) S-Adenosyl-L-homocysteine <=> L-Homocysteine. S-Adenosyl-L-homocysteine + H2O <=> Adenosine + L-Homocysteine (R00192, EC 3.13.2.1). Catalysed by adenosylhomocysteinase: ahcY (Q9K23_19805).
(4) L-Serine + L-Homocysteine <=> L-Cystathionine. Reaction R01290.

Glycogen degradation, glycogen => glucose-6P (module M00855, partly present)
(1) Starch <=> D-Glucose 1-phosphate. Starch + Orthophosphate <=> Amylose + D-Glucose 1-phosphate (R02111, EC 2.4.1.1). Catalysed by glycogen phosphorylase: glgP (Q9K23_00835).
(2) D-Glucose 1-phosphate <=> D-Glucose 6-phosphate (R08639, EC 5.4.2.2). Catalysed by phosphoglucomutase: pgm (Q9K23_20615).

Further reactions
  Succinate <=> Fumarate. Quinone + Succinate <=> Hydroquinone + Fumarate (R02164, EC 1.3.5.1). Catalysed by succinate dehydrogenase flavoprotein subunit: sdhA (Q9K23_04630).
  Long-chain trans-2-enoyl-[acyl-carrier protein] => Long-chain acyl-[acyl-carrier protein]. Long-chain acyl-[acyl-carrier protein] + NAD+ <=> Long-chain trans-2-enoyl-[acyl-carrier protein] + NADH + H+ (R13261, EC 1.3.1.118). Catalysed by meromycolic acid enoyl-[acyl-carrier protein] reductase: inhA (Q9K23_01100).
  Very-long-chain trans-2-enoyl-[acyl-carrier protein] => Very-long-chain acyl-[acyl-carrier protein]. Very-long-chain acyl-[acyl-carrier protein] + NAD+ <=> Very-long-chain trans-2-enoyl-[acyl-carrier protein] + NADH + H+ (R13265, EC 1.3.1.118). Catalysed by meromycolic acid enoyl-[acyl-carrier protein] reductase: inhA.
  Ultra-long-chain mono-unsaturated trans-2-enoyl-[acyl-carrier protein] <=> Ultra-long-chain mono-unsaturated acyl-[acyl-carrier protein]. Ultra-long-chain mono-unsaturated acyl-[acyl-carrier protein] + NAD+ <=> Ultra-long-chain mono-unsaturated trans-2-enoyl-[acyl-carrier protein] + NADH + H+ (R13269, EC 1.3.1.118). Catalysed by meromycolic acid enoyl-[acyl-carrier protein] reductase: inhA.
  Ultra-long-chain di-unsaturated trans-2-enoyl-[acyl-carrier protein] <=> Ultra-long-chain di-unsaturated acyl-[acyl-carrier protein]. Ultra-long-chain di-unsaturated acyl-[acyl-carrier protein] + NAD+ <=> Ultra-long-chain di-unsaturated trans-2-enoyl-[acyl-carrier protein] + NADH + H+ (R13273, EC 1.3.1.118). Catalysed by meromycolic acid enoyl-[acyl-carrier protein] reductase: inhA.
  4-Hydroxy-2-oxopentanoate <=> Pyruvate + Acetaldehyde. Acetaldehyde + Pyruvate <=> 4-Hydroxy-2-oxopentanoate (R00750, EC 4.1.3.39). Catalysed by 4-hydroxy 2-oxovalerate aldolase: dmpG (Q9K23_04870), dmpG (Q9K23_14155), dmpG (Q9K23_17865).
  Phosphoenolpyruvate <=> Oxaloacetate. Orthophosphate + Oxaloacetate <=> H2O + Phosphoenolpyruvate + CO2 (R00345, EC 4.1.1.31). Catalysed by phosphoenolpyruvate carboxylase: ppc (Q9K23_01375).
  Succinate <=> Succinyl-CoA. ATP + Succinate + CoA <=> ADP + Orthophosphate + Succinyl-CoA (R00405, EC 6.2.1.5). Catalysed by succinyl-CoA synthetase alpha subunit: sucD (Q9K23_06695); succinyl-CoA synthetase beta subunit: sucC (Q9K23_06700).
  2-Oxoglutarate <=> L-Glutamate. L-Glutamate + NADP+ + H2O <=> 2-Oxoglutarate + Ammonia + NADPH + H+ (R00248, EC 1.4.1.4). Catalysed by glutamate dehydrogenase (NADP+): gdhA (Q9K23_24925).
  D-Erythrose 4-phosphate + Glycerone phosphate <=> Sedoheptulose 1,7-bisphosphate. Sedoheptulose 1,7-bisphosphate <=> Glycerone phosphate + D-Erythrose 4-phosphate (R01829, EC 4.1.2.13). Catalysed by fructose-bisphosphate aldolase, class II: fbaA.
  7,8-Dihydroneopterin <=> 6-(Hydroxymethyl)-7,8-dihydropterin. 7,8-Dihydroneopterin <=> Glycolaldehyde + 6-(Hydroxymethyl)-7,8-dihydropterin (R03504, EC 4.1.2.25). Catalysed by 7,8-dihydroneopterin aldolase/epimerase/oxygenase: folB (Q9K23_16560).
  6-(Hydroxymethyl)-7,8-dihydropterin <=> Dihydropteroate. 6-(Hydroxymethyl)-7,8-dihydropterin + 4-Aminobenzoate <=> Dihydropteroate + H2O (R03066, EC 2.5.1.15). Catalysed by dihydropteroate synthase: folP (Q9K23_16555).
  6-Hydroxymethyl-7,8-dihydropterin diphosphate <=> Dihydropteroate. 6-Hydroxymethyl-7,8-dihydropterin diphosphate + 4-Aminobenzoate <=> Diphosphate + Dihydropteroate (R03067, EC 2.5.1.15). Catalysed by dihydropteroate synthase: folP.
  Cobalt-sirohydrochlorin <=> Cobalt-factor III. Cobalt-sirohydrochlorin + S-Adenosyl-L-methionine <=> Cobalt-factor III + S-Adenosyl-L-homocysteine (R05808, EC 2.1.1.151). Catalysed by precorrin-2 C20-methyltransferase / precorrin-3B C17-methyltransferase: cobJ (Q9K23_00740).
  Phosphoenolpyruvate <=> Pyruvate. ATP + Pyruvate <=> ADP + Phosphoenolpyruvate (R00200, EC 2.7.1.40). Catalysed by pyruvate kinase: pyk (Q9K23_23705).
  5-Aminopentanoate <=> 5-Oxopentanoate. 5-Aminopentanoate + 2-Oxoglutarate <=> 5-Oxopentanoate + L-Glutamate (R02274, EC 2.6.1.48). Catalysed by 4-aminobutyrate aminotransferase / (S)-3-amino-2-methylpropionate transaminase / 5-aminovalerate transaminase: gabT (Q9K23_08305).
  Precorrin 2 <=> Precorrin 3A. S-Adenosyl-L-methionine + Precorrin 2 <=> S-Adenosyl-L-homocysteine + Precorrin 3A + H+ (R03948, EC 2.1.1.130). Catalysed by precorrin-2 C20-methyltransferase / precorrin-3B C17-methyltransferase: cobJ.
  Precorrin 3B <=> Precorrin 4. S-Adenosyl-L-methionine + Precorrin 3B <=> S-Adenosyl-L-homocysteine + Precorrin 4 (R05180, EC 2.1.1.131). Catalysed by precorrin-2 C20-methyltransferase / precorrin-3B C17-methyltransferase: cobJ.
  Precorrin 5 <=> Precorrin 6X. Precorrin 6X + Acetate + S-Adenosyl-L-homocysteine <=> Precorrin 5 + S-Adenosyl-L-methionine + H2O (R05219, EC 2.1.1.152). Catalysed by precorrin-6A synthase: cobF (Q9K23_06770).
  N-(5'-Phospho-D-1'-ribulosylformimino)-5-amino-1-(5''-phospho-D-ribosyl)-4-imidazolecarboxamide <=> D-erythro-1-(Imidazol-4-yl)glycerol 3-phosphate. N-(5'-Phospho-D-1'-ribulosylformimino)-5-amino-1-(5''-phospho-D-ribosyl)-4-imidazolecarboxamide + L-Glutamine <=> D-erythro-1-(Imidazol-4-yl)glycerol 3-phosphate + 1-(5'-Phosphoribosyl)-5-amino-4-imidazolecarboxamide + L-Glutamate (R04558, EC 4.3.2.10). Catalysed by imidazole glycerol-phosphate synthase subunit HisF: hisF (Q9K23_23650).
  L-Histidinol <=> L-Histidinal. L-Histidinol + NAD+ <=> L-Histidinal + NADH + H+ (R03012, EC 1.1.1.23). Catalysed by histidinol dehydrogenase: hisD (Q9K23_23615).
  L-Histidinal <=> L-Histidine. L-Histidinal + H2O + NAD+ <=> L-Histidine + NADH + H+ (R01163, EC 1.1.1.23). Catalysed by histidinol dehydrogenase: hisD.
  Glycine <=> L-Serine. 5,10-Methylenetetrahydrofolate + Glycine + H2O <=> Tetrahydrofolate + L-Serine (R00945, EC 2.1.2.1). Catalysed by glycine hydroxymethyltransferase: glyA (Q9K23_05260).
  L-Glutamate <=> L-Glutamyl-tRNA(Glu). tRNA(Glu) + L-Glutamate + ATP <=> L-Glutamyl-tRNA(Glu) + Diphosphate + AMP (R05578, EC 6.1.1.17). Catalysed by glutamyl-tRNA synthetase: gluQRS (Q9K23_10730), gltX (Q9K23_21910).
  Uroporphyrinogen III <=> Coproporphyrinogen III. Uroporphyrinogen III <=> Coproporphyrinogen III + 4 CO2 (R03197, EC 4.1.1.37). Catalysed by uroporphyrinogen decarboxylase: hemE (Q9K23_01910).
